Transport, Outer Membrane in an organism or community that the file does not name
Subsystem of iUTI89_1310 (pascalaldo/bigg_models_data), a genome-scale metabolic model of an organism or community that the file does not name. It holds 46 reactions and 24 genes.

1. 1,4-alpha-D-glucan transport via diffusion (extracellular to periplasm) irreversible (14GLUCANtexi), EC 2.4.1.161
   1,4-alpha-D-glucan [extracellular space] => 1,4-alpha-D-glucan [periplasm]
   Genes: UTI89_C4606

2. N-acetylneuraminate transport via diffusion (extracellular to periplasm) (ACNAMtex)
   N-Acetylneuraminate [extracellular space] <=> N-Acetylneuraminate [periplasm]
   Genes: UTI89_C5007 or UTI89_C1001 or UTI89_C2497

3. adenosine transport via diffusion (extracellular to periplasm) (ADNtex)
   Adenosine [extracellular space] <=> Adenosine [periplasm]
   Genes: UTI89_C0433

4. Adenosylcobalimin transport via ton system (extermal) (ADOCBLtonex)
   H+ [periplasm] + Adenosylcobalamin [extracellular space] => H+ [cytosol] + Adenosylcobalamin [periplasm]
   Genes: UTI89_C4561 and (UTI89_C1451 and UTI89_C3425 and UTI89_C3426)

5. aerobactin secretion (to extracellular) (ARBTNtex)
   H+ [periplasm] + aerobactin minus Fe3 [periplasm] => aerobactin minus Fe3 [extracellular space] + H+ [cytosol]

6. aerobactin transport via ton system (extracellular) (ARBTNtonex)
   Aerobactin [extracellular space] + H+ [periplasm] => H+ [cytosol] + Aerobactin [periplasm]

7. Cobinamide transport via ton system (extermal) (CBItonex)
   H+ [periplasm] + Cobinamide [extracellular space] => H+ [cytosol] + Cobinamide [periplasm]
   Genes: UTI89_C4561 and (UTI89_C1451 and UTI89_C3425 and UTI89_C3426)

8. Cob(1)alamin transport via ton system (extermal) (CBL1tonex)
   Cob(I)alamin [extracellular space] + H+ [periplasm] => Cob(I)alamin [periplasm] + H+ [cytosol]
   Genes: UTI89_C4561 and (UTI89_C1451 and UTI89_C3425 and UTI89_C3426)

9. Chloramphenicol transport via TolC system (CMtpp)
   Chloramphenicol [periplasm] + H+ [periplasm] => H+ [cytosol] + Chloramphenicol [extracellular space]
   Genes: UTI89_C0490 and UTI89_C2796 and UTI89_C3469

10. Coprogen transport via ton system (extracellular) (CPGNtonex)
   H+ [periplasm] + coprogen [extracellular space] => coprogen [periplasm] + H+ [cytosol]
   Genes: UTI89_C1229 and (UTI89_C1451 and UTI89_C3425 and UTI89_C3426)

11. copper transport out via proton antiport (CUt3)
   H+ [extracellular space] + Cu+ [cytosol] => H+ [cytosol] + Cu+ [extracellular space]
   Genes: UTI89_C0572 and UTI89_C0573 and UTI89_C0574 and UTI89_C0575

12. deoxyadenosine transport via diffusion (extracellular to periplasm) (DADNtex)
   Deoxyadenosine [extracellular space] <=> Deoxyadenosine [periplasm]
   Genes: UTI89_C0433

13. deoxycytidine transport via diffusion (extracellular to periplasm) (DCYTtex)
   Deoxycytidine [extracellular space] <=> Deoxycytidine [periplasm]
   Genes: UTI89_C0433

14. Fatty acid (dodecanoate) transport via facilitated irreversible diffusion (extracellular to periplasm) (DDCAtexi)
   Dodecanoate (n-C12:0) [extracellular space] => Dodecanoate (n-C12:0) [periplasm]
   Genes: UTI89_C2629

15. Doxorubicin transport via TolC system (DOXRBCNtpp)
   doxorubicin [periplasm] + H+ [periplasm] => H+ [cytosol] + doxorubicin [extracellular space]
   Genes: UTI89_C0490 and UTI89_C2796 and UTI89_C3469

16. deoxyuridine transport via diffusion (extracellular to periplasm) (DURItex)
   Deoxyuridine [extracellular space] <=> Deoxyuridine [periplasm]
   Genes: UTI89_C0433

17. ferric 2,3-dihydroxybenzoylserine transport via ton system (extracellular) (FE3DHBZStonex)
   ferric 2,3-dihydroxybenzoylserine [extracellular space] + H+ [periplasm] => ferric 2,3-dihydroxybenzoylserine [periplasm] + H+ [cytosol]
   Genes: (UTI89_C0808 and (UTI89_C1451 and UTI89_C3425 and UTI89_C3426)) or (UTI89_C2429 and (UTI89_C1451 and UTI89_C3425 and UTI89_C3426))

18. Fe(III)hydroxamine transport via ton system (extracellular) (FE3HOXtonex)
   Fe(III)hydroxamate [extracellular space] + H+ [periplasm] => Fe(III)hydroxamate [periplasm] + H+ [cytosol]
   Genes: UTI89_C0166 and (UTI89_C1451 and UTI89_C3425 and UTI89_C3426)

19. ferrichrome transport via ton system (extracellular) (FECRMtonex)
   H+ [periplasm] + Ferrichrome [extracellular space] => H+ [cytosol] + Ferrichrome [periplasm]
   Genes: UTI89_C0166 and (UTI89_C1451 and UTI89_C3425 and UTI89_C3426)

20. Fe-enterobactin transport via ton system (extracellular) (FEENTERtonex)
   Fe-enterobactin [extracellular space] + H+ [periplasm] => Fe-enterobactin [periplasm] + H+ [cytosol]
   Genes: UTI89_C0584 and (UTI89_C1451 and UTI89_C3425 and UTI89_C3426)

21. ferroxamine transport via ton system (extracellular) (FEOXAMtonex)
   H+ [periplasm] + ferroxamine [extracellular space] => ferroxamine [periplasm] + H+ [cytosol]
   Genes: UTI89_C0166 and (UTI89_C1451 and UTI89_C3425 and UTI89_C3426)

22. Fusidic acid transport via TolC system (FUSAtpp)
   H+ [periplasm] + fusidic acid [periplasm] => fusidic acid [extracellular space] + H+ [cytosol]
   Genes: UTI89_C0490 and UTI89_C2796 and UTI89_C3469

23. D-glucose transport via diffusion (extracellular to periplasm) irreversible (GLCtexi)
   D-Glucose [extracellular space] => D-Glucose [periplasm]
   Genes: UTI89_C4606

24. Guanine transport via diffusion (extracellular to periplasm) (GUAtex)
   Guanine [extracellular space] <=> Guanine [periplasm]
   Genes: UTI89_C0433

25. Hexadecanoate transport via facilitated irreversible diffusion (extracellular to periplasm) (HDCAtexi)
   Hexadecanoate (n-C16:0) [extracellular space] => Hexadecanoate (n-C16:0) [periplasm]
   Genes: UTI89_C2629

26. Hexadecenoate transport via facilitated irreversible diffusion (extracellular to periplasm) (HDCEAtexi)
   Hexadecenoate (n-C16:1) [extracellular space] => Hexadecenoate (n-C16:1) [periplasm]
   Genes: UTI89_C2629

27. inosine transport via diffusion (extracellular to periplasm) (INStex)
   Inosine [extracellular space] <=> Inosine [periplasm]
   Genes: UTI89_C0433

28. maltohexaose transport via diffusion (extracellular to periplasm) irreversible (MALTHXtexi)
   Maltohexaose [extracellular space] => Maltohexaose [periplasm]
   Genes: UTI89_C4606

29. maltopentaoseMaltotriose transport via diffusion (extracellular to periplasm) irreversible (MALTPTtexi)
   Maltopentaose [extracellular space] => Maltopentaose [periplasm]
   Genes: UTI89_C4606

30. Maltotriose transport via diffusion (extracellular to periplasm) irreversible (MALTTRtexi)
   Maltotriose [extracellular space] => Maltotriose [periplasm]
   Genes: UTI89_C4606

31. maltotetraoseMaltotriose transport via diffusion (extracellular to periplasm) irreversible (MALTTTRtexi)
   Maltotetraose [extracellular space] => Maltotetraose [periplasm]
   Genes: UTI89_C4606

32. maltoseMaltotriose transport via diffusion (extracellular to periplasm) irreversible (MALTtexi)
   Maltose [extracellular space] => Maltose [periplasm]
   Genes: UTI89_C4606

33. Minocycline transport via TolC system (MINCYCtpp)
   minocycline [periplasm] + H+ [periplasm] => H+ [cytosol] + minocycline [extracellular space]
   Genes: UTI89_C0490 and UTI89_C2796 and UTI89_C3469

34. myo-inositol phosphate transport via diffusion (extracellular to periplasm) (MINOHPtexi)
   myo-Inositol hexakisphosphate [extracellular space] => myo-Inositol hexakisphosphate [periplasm]

35. Octadecanoate transport via facilitated irreversible diffusion (extracellular to periplasm) (OCDCAtexi)
   octadecanoate (n-C18:0) [extracellular space] => octadecanoate (n-C18:0) [periplasm]
   Genes: UTI89_C2629

36. Octadecenoate (n-C18:1) transport via facilitated irreversible diffusion (extracellular to periplasm) (OCDCEAtexi)
   octadecenoate (n-C18:1) [extracellular space] => octadecenoate (n-C18:1) [periplasm]
   Genes: UTI89_C2629

37. protoheme transport irreversible out via diffusion (periplasm to extracellular) (PHEMEtiex)
   Protoheme [periplasm] => Protoheme [extracellular space]

38. Tetradecanoate transport via facilitated irreversible diffusion (extracellular to periplasm) (TTDCAtexi)
   tetradecanoate (n-C14:0) [extracellular space] => tetradecanoate (n-C14:0) [periplasm]
   Genes: UTI89_C2629

39. Tetradecenoate transport via facilitated irreversible diffusion (extracellular to periplasm) (TTDCEAtexi)
   tetradecenoate (n-C14:1) [extracellular space] => tetradecenoate (n-C14:1) [periplasm]
   Genes: UTI89_C2629

40. Tetracycline transport via TolC system (TTRCYCtpp)
   tetracycline [periplasm] + H+ [periplasm] => tetracycline [extracellular space] + H+ [cytosol]
   Genes: UTI89_C0490 and UTI89_C2796 and UTI89_C3469

41. uridine transport via diffusion (extracellular to periplasm) (URItex)
   Uridine [extracellular space] <=> Uridine [periplasm]
   Genes: UTI89_C0433

42. 4-hydroxyphenylacetate transport via diffusion (extracellular to periplasm) (HPAtex)
   4-Hydroxyphenylacetate [extracellular space] <=> 4-Hydroxyphenylacetate [periplasm]
   Genes: UTI89_C0282 or UTI89_C1001 or UTI89_C1618 or UTI89_C2497

43. Novobiocin transport via diffusion (extracellular to periplasm) (NOVBCNtex)
   novobiocin [extracellular space] <=> novobiocin [periplasm]
   Genes: none (spontaneous)

44. Novobiocin transport via TolC system (NOVBCNtpp)
   novobiocin [periplasm] + H+ [periplasm] => H+ [cytosol] + novobiocin [extracellular space]
   Genes: UTI89_C0490 and UTI89_C2796 and UTI89_C3469

45. Rifampin transport via diffusion (extracellular to periplasm) (RFAMPtex)
   rifampin [extracellular space] <=> rifampin [periplasm]
   Genes: none (spontaneous)

46. Rifampin transport via TolC system (RFAMPtpp)
   rifampin [periplasm] + H+ [periplasm] => H+ [cytosol] + rifampin [extracellular space]
   Genes: UTI89_C0490 and UTI89_C2796 and UTI89_C3469